One subsystem of bin_148 (David-Lee86/min-com-choc), a genome-scale metabolic model of an organism or community that the file does not name: 5 reactions and 4 genes.

1. ATP:sulfate adenylyltransferase
   selenate + ATP + H+ => adenosine 5'-phosphoselenate + diphosphate  (cytosol)
   Genes: (bin_148_contig5_116746_117204_-) or (bin_148_contig5_117201_117542_-) or (bin_148_contig5_115447_116625_-) or (bin_148_contig5_114760_115167_-)

2. RXN-12721
   adenosine 5'-phosphoselenate + 2 glutathione => selenite + AMP + glutathione disulfide + 2 H+  (cytosol)

3. Painter reaction
   selenite + 4 glutathione + 2 H+ => selenodiglutathione + glutathione disulfide + 3 H2O  (cytosol)

4. RXN-12865
   selenodiglutathione + NADPH + H+ => glutathioselenol + glutathione + NADP+  (cytosol)

5. RXN-12867
   glutathioselenol + NADPH + H+ => hydrogen selenide + glutathione + NADP+  (cytosol)

Genes: bin_148_contig5_116746_117204_-, bin_148_contig5_117201_117542_-, bin_148_contig5_115447_116625_-, bin_148_contig5_114760_115167_-

Subsystem: selenate reduction